One subsystem of Lu2021-Genome scale metabolic models for yeast species of clade Pichiaceae (rpazuki/Organisms-Of-Interest), a genome-scale metabolic model of an organism or community that the file does not name: 45 reactions and 28 genes.

- 5-(methylsulfanyl)-2,3-dioxopentyl phosphate + 3 H2O -> 4-methylthio-2-oxobutanoate + formate + 6 H+ + phosphate in the cytoplasm. 2,3-diketo-5-methylthio-1-phosphopentane degradation reaction (EC 1.13.11.54, 3.1.3.77), encoded by YEL038W [Komagataella_pastoris@Seq_2715] and YMR009W [Komagataella_pastoris@Seq_3869]. PMID 14506228.
- (2S)-2-isopropyl-3-oxosuccinate + H+ -> 4-methyl-2-oxopentanoate + CO2 in the cytoplasm. 2-oxo-4-methyl-3-carboxypentanoate decarboxylation (EC 2.6.1.42), encoded by YHR208W [Komagataella_pastoris@Seq_238].
- 2-oxoglutarate + L-leucine <-> 4-methyl-2-oxopentanoate + L-glutamate in the cytoplasm. leucine transaminase (EC 2.6.1.42), encoded by YHR208W [Komagataella_pastoris@Seq_238]. PMID 9748245.
- 2-oxoadipic acid + L-glutamate <-> 2-oxoglutarate + L-2-aminoadipate in the cytoplasm. 2-aminoadipate transaminase (EC 2.6.1.39, 2.6.1.57, 2.6.1.7), encoded by YER152C [Komagataella_pastoris@Seq_327] or YGL202W [Komagataella_pastoris@Seq_839] or YJL060W [Komagataella_pastoris@Seq_179]. PMID 10714900, 19342587.
- 2-oxoglutarate + L-aspartate <-> L-glutamate + oxaloacetate in the cytoplasm. aspartate transaminase (EC 2.6.1.1), encoded by YLR027C [Komagataella_pastoris@Seq_2398] or YKL106W [Komagataella_pastoris@Seq_120]. PMID 1859361.
- ATP + L-cysteine + L-glutamate -> ADP + H+ + L-gamma-glutamyl-L-cysteine + phosphate in the cytoplasm. gamma-glutamylcysteine synthetase (EC 6.3.2.2), encoded by YJL101C [Komagataella_pastoris@Seq_573].
- ATP + L-gamma-glutamyl-L-cysteine + L-glycine -> ADP + glutathione + H+ + phosphate in the cytoplasm. glutathione synthetase (EC 6.3.2.3), encoded by YOL049W [Komagataella_pastoris@Seq_3650].
- 2-oxoglutarate + L-isoleucine <-> (S)-3-methyl-2-oxopentanoate + L-glutamate in the cytoplasm. isoleucine transaminase (EC 2.6.1.42), encoded by YHR208W [Komagataella_pastoris@Seq_238]. PMID 8798704.
- 2-oxoglutarate + L-phenylalanine <-> keto-phenylpyruvate + L-glutamate in the cytoplasm. phenylalanine transaminase (EC 2.6.1.39, 2.6.1.57), encoded by YGL202W [Komagataella_pastoris@Seq_839]. PMID 9491082, 9491083.
- 3-(4-hydroxyphenyl)pyruvate + L-glutamate <-> 2-oxoglutarate + L-tyrosine in the cytoplasm. tyrosine transaminase (EC 2.6.1.39, 2.6.1.57), encoded by YGL202W [Komagataella_pastoris@Seq_839]. PMID 9491082, 9491083.
- 2-oxoglutarate + erythro-4-hydroxy-L-glutamic acid -> 4-hydroxy-2-oxoglutarate + L-glutamate in the cytoplasm. L-erythro-4-hydroxyglutamate:2-oxoglutarate aminotransferase (EC 2.6.1.1), encoded by YLR027C [Komagataella_pastoris@Seq_2398].
- 2-oxoglutarate + L-valine <-> 3-methyl-2-oxobutanoate + L-glutamate in the cytoplasm. valine transaminase (EC 2.6.1.42), encoded by YHR208W [Komagataella_pastoris@Seq_238]. PMID 9748245.
- 2-oxoglutarate + L-tryptophan -> indole-3-pyruvate + L-glutamate in the cytoplasm. tryptophan transaminase (EC 2.6.1.39, 2.6.1.57), encoded by YGL202W [Komagataella_pastoris@Seq_839]. PMID 9491082, 9491083.
- (2S)-2-isopropyl-3-oxosuccinate + H+ -> 4-methyl-2-oxopentanoate + CO2 in the mitochondrion. 2-oxo-4-methyl-3-carboxypentanoate decarboxylation (EC 2.6.1.42), encoded by YHR208W [Komagataella_pastoris@Seq_238].
- 2-oxoglutarate + L-leucine <-> 4-methyl-2-oxopentanoate + L-glutamate in the mitochondrion. leucine transaminase (EC 2.6.1.42), encoded by YHR208W [Komagataella_pastoris@Seq_238]. PMID 8798704.
- L-glutamate + oxaloacetate -> 2-oxoglutarate + L-aspartate in the mitochondrion. aspartate transaminase (EC 2.6.1.1), encoded by YKL106W [Komagataella_pastoris@Seq_120]. PMID 1482685.
- 2-oxoglutarate + L-isoleucine <-> (S)-3-methyl-2-oxopentanoate + L-glutamate in the mitochondrion. isoleucine transaminase (EC 2.6.1.42), encoded by YHR208W [Komagataella_pastoris@Seq_238]. PMID 8798704.
- 2-oxoglutarate + L-valine <-> 3-methyl-2-oxobutanoate + L-glutamate in the mitochondrion. valine transaminase, mitochondiral (EC 2.6.1.42), encoded by YHR208W [Komagataella_pastoris@Seq_238]. PMID 9748245.
- 2-oxoglutarate + erythro-4-hydroxy-L-glutamic acid -> 4-hydroxy-2-oxoglutarate + L-glutamate in the mitochondrion. L-erythro-4-hydroxyglutamate:2-oxoglutarate aminotransferase (EC 2.6.1.1), encoded by YKL106W [Komagataella_pastoris@Seq_120].
- ATP + L-aspartate -> 4-phospho-L-aspartate + ADP in the cytoplasm. aspartate kinase (EC 2.7.2.4), encoded by YER052C [Komagataella_pastoris@Seq_3079]. PMID 9315655.
- 4-phospho-L-aspartate + H+ + NADPH -> L-aspartate 4-semialdehyde + NADP(+) + phosphate in the cytoplasm. aspartate-semialdehyde dehydrogenase (EC 1.2.1.11), encoded by YDR158W [Komagataella_pastoris@Seq_3072]. PMID 2570346.
- H+ + L-aspartate 4-semialdehyde + NADH -> L-homoserine + NAD in the cytoplasm. homoserine dehydrogenase (NADH) (EC 1.1.1.3), encoded by YJR139C [Komagataella_pastoris@Seq_668]. PMID 8500624, 11341914.
- acetyl-CoA + L-homoserine -> CoA + O-acetyl-L-homoserine in the cytoplasm. homoserine O-trans-acetylase (EC 2.3.1.31), encoded by YNL277W [Komagataella_pastoris@Seq_1059]. PMID 16232856.
- L-cysteine + O-acetyl-L-homoserine -> acetate + H+ + L-cystathionine in the cytoplasm. cystathionine gamma-synthase (EC 2.5.1.48), encoded by YML082W [Komagataella_pastoris@Seq_1159]. PMID 10821189.
- H2O + L-cystathionine -> ammonium + L-homocysteine + pyruvate in the cytoplasm. cystathionine b-lyase (EC 4.4.1.8), encoded by YGL184C [Komagataella_pastoris@Seq_2699]. PMID 10922376.
- 5-methyltetrahydropteroyltri-L-glutamic acid + L-homocysteine -> L-methionine + tetrahydropteroyltri-L-glutamic acid in the cytoplasm. 5-methyltetrahydropteroyltriglutamate-homocysteine S-methyltransferase (EC 2.1.1.14), encoded by YER091C [Komagataella_pastoris@Seq_3528]. PMID 3542720.
- ATP + H2O + L-methionine -> diphosphate + phosphate + S-adenosyl-L-methionine in the cytoplasm. methionine adenosyltransferase (EC 2.5.1.6), encoded by YDR502C [Komagataella_pastoris@Seq_2613]. PMID 194884.
- H+ + S-adenosyl-L-methionine -> CO2 + S-adenosylmethioninamine in the cytoplasm. adenosylmethionine decarboxylase (EC 4.1.1.50), encoded by YOL052C [Komagataella_pastoris@Seq_293]. PMID 3087344.
- putrescine + S-adenosylmethioninamine -> 5'-S-methyl-5'-thioadenosine + H+ + spermidine in the cytoplasm. spermidine synthase (EC 2.5.1.16), encoded by YPR069C [Komagataella_pastoris@Seq_3844].
- 5'-S-methyl-5'-thioadenosine + phosphate -> adenine + S-methyl-5-thio-alpha-D-ribose 1-phosphate in the cytoplasm. 5'-methylthioadenosine phosphorylase (EC 2.4.2.28), encoded by YLR017W [Komagataella_pastoris@Seq_2179]. PMID 14506228.
- L-homocysteine + S-adenosyl-L-methionine -> H+ + L-methionine + S-adenosyl-L-homocysteine in the cytoplasm. homocysteine S-methyltransferase (EC 2.1.1.10), encoded by YPL273W [Komagataella_pastoris@Seq_3540]. PMID 11013242.
- H2O + S-adenosyl-L-homocysteine -> adenosine + L-homocysteine in the cytoplasm. adenosylhomocysteinase (EC 3.3.1.1), encoded by YER043C [Komagataella_pastoris@Seq_3265]. PMID 15556636.
- L-homocysteine + L-serine -> H2O + L-cystathionine in the cytoplasm. cystathionine beta-synthase (EC 4.2.1.22), encoded by YGR155W [Komagataella_pastoris@Seq_1188]. PMID 10766767.
- H2O + L-cystathionine -> 2-oxobutanoate + ammonium + L-cysteine in the cytoplasm. cystathionine g-lyase (EC 4.4.1.1), encoded by YAL012W [Komagataella_pastoris@Seq_1163]. PMID 1577698.
- L-cysteine + O-succinyl-L-homoserine <-> H+ + L-cystathionine + succinate in the cytoplasm. O-succinylhomoserine lyase (L-cysteine) (EC 4.4.1.1), encoded by YML082W [Komagataella_pastoris@Seq_1159] or YAL012W [Komagataella_pastoris@Seq_1163]. PMID 8511969.
- 5-methyltetrahydrofolate + L-homocysteine -> H+ + L-methionine + THF in the cytoplasm. methionine synthase (EC 2.1.1.14), encoded by YER091C [Komagataella_pastoris@Seq_3528]. PMID 16083849.
- methanethiol + O-acetyl-L-homoserine -> acetate + H+ + L-methionine in the cytoplasm. O-acetylhomoserine (thiol)-lyase (EC 2.5.1.47, 2.5.1.49), encoded by YLR303W [Komagataella_pastoris@Seq_2389]. PMID 15042590.
- hydrogen sulfide + O-acetyl-L-homoserine -> acetate + H+ + L-homocysteine in the cytoplasm. O-acetylhomoserine (thiol)-lyase (EC 2.5.1.47, 2.5.1.49), encoded by YLR303W [Komagataella_pastoris@Seq_2389]. PMID 15042590.
- H+ + L-aspartate 4-semialdehyde + NADPH -> L-homoserine + NADP(+) in the cytoplasm. homoserine dehydrogenase (NADP) (EC 1.1.1.3), encoded by YJR139C [Komagataella_pastoris@Seq_668]. PMID 8500624.
- hydrogen sulfide + O-acetyl-L-serine -> acetate + H+ + L-cysteine in the cytoplasm. cysteine synthase (EC 2.5.1.47, 2.5.1.49), encoded by YLR303W [Komagataella_pastoris@Seq_2389]. PMID 21623372, 7765825.
- (S)-malate + NAD <-> H+ + NADH + oxaloacetate in the mitochondrion. malate dehydrogenase (EC 1.1.1.37), encoded by YKL085W [Komagataella_pastoris@Seq_2485]. PMID 9175438.
- nicotinamide ribose + phosphate -> alpha-D-ribose 1-phosphate(2-) + H+ + nicotinamide in the cytoplasm. purine-nucleoside phosphorylase (EC 2.4.2.1, 2.4.2.28, 3.2.2.3), encoded by YLR017W [Komagataella_pastoris@Seq_2179] and YLR209C [Komagataella_pastoris@Seq_1663]. PMID 17482543.
- 2-oxoglutarate + L-aspartate <-> L-glutamate + oxaloacetate in the peroxisome. aspartate transaminase (EC 2.6.1.1), encoded by YLR027C [Komagataella_pastoris@Seq_2398]. PMID 9288922.
- 3-(4-hydroxyphenyl)pyruvate + L-glutamate -> 2-oxoglutarate + L-tyrosine in the peroxisome. tyrosine transaminase (EC 2.6.1.1), encoded by YLR027C [Komagataella_pastoris@Seq_2398].
- 2-oxoglutarate + erythro-4-hydroxy-L-glutamic acid -> 4-hydroxy-2-oxoglutarate + L-glutamate in the peroxisome. L-erythro-4-hydroxyglutamate:2-oxoglutarate aminotransferase (EC 2.6.1.1), encoded by YLR027C [Komagataella_pastoris@Seq_2398].

Genes: YEL038W, YMR009W, YER152C, YGL202W, YJL060W, YHR208W, YLR017W, YER091C, YER043C, YOL052C, YER052C, YLR027C, YKL106W, YDR158W, YGL184C, YGR155W, YAL012W, YML082W, YLR303W, YJL101C, YOL049W, YPL273W, YJR139C, YNL277W, YKL085W, YDR502C, YLR209C, YPR069C

Subsystem: Cysteine and methionine metabolism